Keratan sulfate degradation in an organism or community that the file does not name
Subsystem of Recon 2.2 (macsbio/efmviz), a genome-scale metabolic model of an organism or community that the file does not name. It holds 92 reactions and 11 genes.

- keratan sulfate I → L-fucose + keratan sulfate I, degradation product 1 in the extracellular space. alpha-fucosidase, extracellular (EC 3.2.1.51), encoded by HGNC:4008.
- keratan sulfate I → L-fucose + keratan sulfate I, degradation product 1 in the lysosome. alpha-fucosidase, lysosomal (EC 3.2.1.51), encoded by HGNC:4006.
- keratan sulfate I, degradation product 1 → protein-linked asparagine residue (N-glycosylation site) + keratan sulfate I, degradation product 2 in the lysosome. glycosylasparaginase, lysosomal (EC 3.5.1.26), encoded by HGNC:318.
- keratan sulfate I, degradation product 2 → aldehydo-N-acetyl-D-glucosamine + keratan sulfate I, degradation product 3 in the lysosome. endo-beta-N-acetylglucosaminidase, lysosomal (EC 3.2.1.96), no gene assigned.
- keratan sulfate I, degradation product 3 → N-acetylneuraminate + keratan sulfate I, degradation product 4 in the lysosome. sialidase, lysosomal (EC 3.2.1.18), encoded by HGNC:4122 and HGNC:4298 and HGNC:7758 and HGNC:9251.
- keratan sulfate I, degradation product 4 → keratan sulfate I, degradation product 5 in the lysosome. galactose-6-sulfate sulfatase, lysosomal (EC 3.1.6.4), encoded by HGNC:4122 and HGNC:4298 and HGNC:7758 and HGNC:9251.
- keratan sulfate I, degradation product 5 → 2 D-galactose + keratan sulfate I, degradation product 6 in the lysosome. beta-galactosidase, lysosomal (EC 3.2.1.23), encoded by (HGNC:4122 and HGNC:4298 and HGNC:7758 and HGNC:9251) or (HGNC:4298 and HGNC:9251).
- keratan sulfate I, degradation product 6 → 2 aldehydo-N-acetyl-D-glucosamine + keratan sulfate I, degradation product 8 in the lysosome. beta-N-acetylhexosaminidase A, lysosomal, encoded by (HGNC:4878 and HGNC:4879) or HGNC:4878. NOTES: Note that this reaction is specific to beta-N-acetylhexosaminidase A and cannot be catalyzed by beta-N-acetylhexosaminidase B (or presumably beta-N-acetylhexosaminidase S). This is also a lumped reaction, representing the cleavage of GalNAc4S or GalNAc6S and N-acetylgalactosamine 4-sulfatase or 6-sulfatase. NCD
- keratan sulfate I, degradation product 8 → D-galactose + keratan sulfate I, degradation product 9 in the lysosome. beta-galactosidase, lysosomal (EC 3.2.1.23), encoded by (HGNC:4122 and HGNC:4298 and HGNC:7758 and HGNC:9251) or (HGNC:4298 and HGNC:9251).
- keratan sulfate I, degradation product 9 → aldehydo-N-acetyl-D-glucosamine + keratan sulfate I, degradation product 11 in the lysosome. beta-N-acetylhexosaminidase A, lysosomal, encoded by (HGNC:4878 and HGNC:4879) or HGNC:4878. NOTES: Note that this reaction is specific to beta-N-acetylhexosaminidase A and cannot be catalyzed by beta-N-acetylhexosaminidase B (or presumably beta-N-acetylhexosaminidase S). This is also a lumped reaction, representing the cleavage of GalNAc4S or GalNAc6S and N-acetylgalactosamine 4-sulfatase or 6-sulfatase. NCD
- keratan sulfate I, degradation product 11 → D-galactose + keratan sulfate I, degradation product 12 in the lysosome. beta-galactosidase, lysosomal (EC 3.2.1.23), encoded by (HGNC:4122 and HGNC:4298 and HGNC:7758 and HGNC:9251) or (HGNC:4298 and HGNC:9251).
- keratan sulfate I, degradation product 12 → aldehydo-N-acetyl-D-glucosamine + keratan sulfate I, degradation product 14 in the lysosome. beta-N-acetylhexosaminidase A, lysosomal, encoded by (HGNC:4878 and HGNC:4879) or HGNC:4878. NOTES: Note that this reaction is specific to beta-N-acetylhexosaminidase A and cannot be catalyzed by beta-N-acetylhexosaminidase B (or presumably beta-N-acetylhexosaminidase S). This is also a lumped reaction, representing the cleavage of GalNAc4S or GalNAc6S and N-acetylgalactosamine 4-sulfatase or 6-sulfatase. NCD
- keratan sulfate I, degradation product 14 → D-galactose + keratan sulfate I, degradation product 15 in the lysosome. beta-galactosidase, lysosomal (EC 3.2.1.23), encoded by (HGNC:4122 and HGNC:4298 and HGNC:7758 and HGNC:9251) or (HGNC:4298 and HGNC:9251).
- keratan sulfate I, degradation product 15 → aldehydo-N-acetyl-D-glucosamine + keratan sulfate I, degradation product 17 in the lysosome. beta-N-acetylhexosaminidase A, lysosomal, encoded by (HGNC:4878 and HGNC:4879) or HGNC:4878. NOTES: Note that this reaction is specific to beta-N-acetylhexosaminidase A and cannot be catalyzed by beta-N-acetylhexosaminidase B (or presumably beta-N-acetylhexosaminidase S). This is also a lumped reaction, representing the cleavage of GalNAc4S or GalNAc6S and N-acetylgalactosamine 4-sulfatase or 6-sulfatase. NCD
- keratan sulfate I, degradation product 17 → D-galactose + keratan sulfate I, degradation product 18 in the lysosome. beta-galactosidase, lysosomal (EC 3.2.1.23), encoded by (HGNC:4122 and HGNC:4298 and HGNC:7758 and HGNC:9251) or (HGNC:4298 and HGNC:9251).
- keratan sulfate I, degradation product 18 → aldehydo-N-acetyl-D-glucosamine + keratan sulfate I, degradation product 20 in the lysosome. beta-N-acetylhexosaminidase A, lysosomal, encoded by (HGNC:4878 and HGNC:4879) or HGNC:4878. NOTES: Note that this reaction is specific to beta-N-acetylhexosaminidase A and cannot be catalyzed by beta-N-acetylhexosaminidase B (or presumably beta-N-acetylhexosaminidase S). This is also a lumped reaction, representing the cleavage of GalNAc4S or GalNAc6S and N-acetylgalactosamine 4-sulfatase or 6-sulfatase. NCD
- keratan sulfate I, degradation product 20 → D-galactose + keratan sulfate I, degradation product 21 in the lysosome. beta-galactosidase, lysosomal (EC 3.2.1.23), encoded by (HGNC:4122 and HGNC:4298 and HGNC:7758 and HGNC:9251) or (HGNC:4298 and HGNC:9251).
- keratan sulfate I, degradation product 21 → aldehydo-N-acetyl-D-glucosamine + keratan sulfate I, degradation product 23 in the lysosome. beta-N-acetylhexosaminidase A, lysosomal, encoded by (HGNC:4878 and HGNC:4879) or HGNC:4878. NOTES: Note that this reaction is specific to beta-N-acetylhexosaminidase A and cannot be catalyzed by beta-N-acetylhexosaminidase B (or presumably beta-N-acetylhexosaminidase S). This is also a lumped reaction, representing the cleavage of GalNAc4S or GalNAc6S and N-acetylgalactosamine 4-sulfatase or 6-sulfatase. NCD
- keratan sulfate I, degradation product 23 → D-galactose + keratan sulfate I, degradation product 24 in the lysosome. beta-galactosidase, lysosomal (EC 3.2.1.23), encoded by (HGNC:4122 and HGNC:4298 and HGNC:7758 and HGNC:9251) or (HGNC:4298 and HGNC:9251).
- keratan sulfate I, degradation product 24 → aldehydo-N-acetyl-D-glucosamine + keratan sulfate I, degradation product 26 in the lysosome. beta-N-acetylhexosaminidase A, lysosomal, encoded by (HGNC:4878 and HGNC:4879) or HGNC:4878. NOTES: Note that this reaction is specific to beta-N-acetylhexosaminidase A and cannot be catalyzed by beta-N-acetylhexosaminidase B (or presumably beta-N-acetylhexosaminidase S). This is also a lumped reaction, representing the cleavage of GalNAc4S or GalNAc6S and N-acetylgalactosamine 4-sulfatase or 6-sulfatase. NCD
- keratan sulfate I, degradation product 26 → D-galactose + keratan sulfate I, degradation product 27 in the lysosome. beta-galactosidase, lysosomal (EC 3.2.1.23), encoded by (HGNC:4122 and HGNC:4298 and HGNC:7758 and HGNC:9251) or (HGNC:4298 and HGNC:9251).
- keratan sulfate I, degradation product 27 → aldehydo-N-acetyl-D-glucosamine + keratan sulfate I, degradation product 29 in the lysosome. beta-N-acetylhexosaminidase A, lysosomal, encoded by (HGNC:4878 and HGNC:4879) or HGNC:4878. NOTES: Note that this reaction is specific to beta-N-acetylhexosaminidase A and cannot be catalyzed by beta-N-acetylhexosaminidase B (or presumably beta-N-acetylhexosaminidase S). This is also a lumped reaction, representing the cleavage of GalNAc4S or GalNAc6S and N-acetylgalactosamine 4-sulfatase or 6-sulfatase. NCD
- keratan sulfate I, degradation product 29 → D-galactose + keratan sulfate I, degradation product 30 in the lysosome. beta-galactosidase, lysosomal (EC 3.2.1.23), encoded by (HGNC:4122 and HGNC:4298 and HGNC:7758 and HGNC:9251) or (HGNC:4298 and HGNC:9251).
- keratan sulfate I, degradation product 30 → aldehydo-N-acetyl-D-glucosamine + keratan sulfate I, degradation product 32 in the lysosome. beta-N-acetylhexosaminidase A, lysosomal, encoded by (HGNC:4878 and HGNC:4879) or HGNC:4878. NOTES: Note that this reaction is specific to beta-N-acetylhexosaminidase A and cannot be catalyzed by beta-N-acetylhexosaminidase B (or presumably beta-N-acetylhexosaminidase S). This is also a lumped reaction, representing the cleavage of GalNAc4S or GalNAc6S and N-acetylgalactosamine 4-sulfatase or 6-sulfatase. NCD
- keratan sulfate I, degradation product 32 → D-galactose + keratan sulfate I, degradation product 33 in the lysosome. beta-galactosidase, lysosomal (EC 3.2.1.23), encoded by (HGNC:4122 and HGNC:4298 and HGNC:7758 and HGNC:9251) or (HGNC:4298 and HGNC:9251).
- keratan sulfate I, degradation product 33 → aldehydo-N-acetyl-D-glucosamine + keratan sulfate I, degradation product 35 in the lysosome. beta-N-acetylhexosaminidase A, lysosomal, encoded by (HGNC:4878 and HGNC:4879) or HGNC:4878. NOTES: Note that this reaction is specific to beta-N-acetylhexosaminidase A and cannot be catalyzed by beta-N-acetylhexosaminidase B (or presumably beta-N-acetylhexosaminidase S). This is also a lumped reaction, representing the cleavage of GalNAc4S or GalNAc6S and N-acetylgalactosamine 4-sulfatase or 6-sulfatase. NCD
- keratan sulfate I, degradation product 35 → D-galactose + keratan sulfate I, degradation product 36 in the lysosome. beta-galactosidase, lysosomal (EC 3.2.1.23), encoded by (HGNC:4122 and HGNC:4298 and HGNC:7758 and HGNC:9251) or (HGNC:4298 and HGNC:9251).
- keratan sulfate I, degradation product 36 → aldehydo-N-acetyl-D-glucosamine + keratan sulfate I, degradation product 38 in the lysosome. beta-N-acetylhexosaminidase A, lysosomal, encoded by (HGNC:4878 and HGNC:4879) or HGNC:4878. NOTES: Note that this reaction is specific to beta-N-acetylhexosaminidase A and cannot be catalyzed by beta-N-acetylhexosaminidase B (or presumably beta-N-acetylhexosaminidase S). This is also a lumped reaction, representing the cleavage of GalNAc4S or GalNAc6S and N-acetylgalactosamine 4-sulfatase or 6-sulfatase. NCD
- keratan sulfate I, degradation product 38 → D-galactose + keratan sulfate I, degradation product 39 in the lysosome. beta-galactosidase, lysosomal (EC 3.2.1.23), encoded by (HGNC:4122 and HGNC:4298 and HGNC:7758 and HGNC:9251) or (HGNC:4298 and HGNC:9251).
- keratan sulfate I, degradation product 39 → aldehydo-N-acetyl-D-glucosamine + keratan sulfate I, degradation product 40 in the lysosome. beta-N-acetylhexosaminidase, lysosomal (EC 3.2.1.52), encoded by (HGNC:4878 and HGNC:4879) or HGNC:4878 or HGNC:4879.
- keratan sulfate I, degradation product 40 → D-galactose + keratan sulfate I, degradation product 41 in the lysosome. beta-galactosidase, lysosomal (EC 3.2.1.23), encoded by (HGNC:4122 and HGNC:4298 and HGNC:7758 and HGNC:9251) or (HGNC:4298 and HGNC:9251).
- keratan sulfate I, degradation product 41 → aldehydo-N-acetyl-D-glucosamine + (alpha-D-mannosyl)2-beta-D-mannosyl-N-acetylglucosamine in the lysosome. beta-N-acetylhexosaminidase, lysosomal (EC 3.2.1.52), encoded by (HGNC:4878 and HGNC:4879) or HGNC:4878 or HGNC:4879.
- keratan sulfate I, degradation product 36 → keratan sulfate I, degradation product 37 in the lysosome. N-acetylglucosamine-6-sulfatase, lysosomal (EC 3.1.6.14), encoded by HGNC:4422.
- keratan sulfate I, degradation product 37 → aldehydo-N-acetyl-D-glucosamine + keratan sulfate I, degradation product 38 in the lysosome. beta-N-acetylhexosaminidase, lysosomal (EC 3.2.1.52), encoded by (HGNC:4878 and HGNC:4879) or HGNC:4878 or HGNC:4879.
- keratan sulfate I, degradation product 37 → keratan sulfate I, degradation product 36 in the lysosome. N-acetylglucosamine-6-sulfatase, lysosomal (EC 3.1.6.14), encoded by HGNC:4422.
- keratan sulfate I, degradation product 33 → keratan sulfate I, degradation product 34 in the lysosome. N-acetylglucosamine-6-sulfatase, lysosomal (EC 3.1.6.14), encoded by HGNC:4422.
- keratan sulfate I, degradation product 34 → aldehydo-N-acetyl-D-glucosamine + keratan sulfate I, degradation product 35 in the lysosome. beta-N-acetylhexosaminidase, lysosomal (EC 3.2.1.52), encoded by (HGNC:4878 and HGNC:4879) or HGNC:4878 or HGNC:4879.
- keratan sulfate I, degradation product 34 → keratan sulfate I, degradation product 33 in the lysosome. N-acetylglucosamine-6-sulfatase, lysosomal (EC 3.1.6.14), encoded by HGNC:4422.
- keratan sulfate I, degradation product 30 → keratan sulfate I, degradation product 31 in the lysosome. N-acetylglucosamine-6-sulfatase, lysosomal (EC 3.1.6.14), encoded by HGNC:4422.
- keratan sulfate I, degradation product 31 → aldehydo-N-acetyl-D-glucosamine + keratan sulfate I, degradation product 32 in the lysosome. beta-N-acetylhexosaminidase, lysosomal (EC 3.2.1.52), encoded by (HGNC:4878 and HGNC:4879) or HGNC:4878 or HGNC:4879.
- keratan sulfate I, degradation product 31 → keratan sulfate I, degradation product 30 in the lysosome. N-acetylglucosamine-6-sulfatase, lysosomal (EC 3.1.6.14), encoded by HGNC:4422.
- keratan sulfate I, degradation product 27 → keratan sulfate I, degradation product 28 in the lysosome. N-acetylglucosamine-6-sulfatase, lysosomal (EC 3.1.6.14), encoded by HGNC:4422.
- keratan sulfate I, degradation product 28 → aldehydo-N-acetyl-D-glucosamine + keratan sulfate I, degradation product 29 in the lysosome. beta-N-acetylhexosaminidase, lysosomal (EC 3.2.1.52), encoded by (HGNC:4878 and HGNC:4879) or HGNC:4878 or HGNC:4879.
- keratan sulfate I, degradation product 28 → keratan sulfate I, degradation product 27 in the lysosome. N-acetylglucosamine-6-sulfatase, lysosomal (EC 3.1.6.14), encoded by HGNC:4422.
- keratan sulfate I, degradation product 24 → keratan sulfate I, degradation product 25 in the lysosome. N-acetylglucosamine-6-sulfatase, lysosomal (EC 3.1.6.14), encoded by HGNC:4422.
- keratan sulfate I, degradation product 25 → aldehydo-N-acetyl-D-glucosamine + keratan sulfate I, degradation product 26 in the lysosome. beta-N-acetylhexosaminidase, lysosomal (EC 3.2.1.52), encoded by (HGNC:4878 and HGNC:4879) or HGNC:4878 or HGNC:4879.
- keratan sulfate I, degradation product 25 → keratan sulfate I, degradation product 24 in the lysosome. N-acetylglucosamine-6-sulfatase, lysosomal (EC 3.1.6.14), encoded by HGNC:4422.
- keratan sulfate I, degradation product 21 → keratan sulfate I, degradation product 22 in the lysosome. N-acetylglucosamine-6-sulfatase, lysosomal (EC 3.1.6.14), encoded by HGNC:4422.
- keratan sulfate I, degradation product 22 → aldehydo-N-acetyl-D-glucosamine + keratan sulfate I, degradation product 23 in the lysosome. beta-N-acetylhexosaminidase, lysosomal (EC 3.2.1.52), encoded by (HGNC:4878 and HGNC:4879) or HGNC:4878 or HGNC:4879.
- keratan sulfate I, degradation product 22 → keratan sulfate I, degradation product 21 in the lysosome. N-acetylglucosamine-6-sulfatase, lysosomal (EC 3.1.6.14), encoded by HGNC:4422.
- keratan sulfate I, degradation product 18 → keratan sulfate I, degradation product 19 in the lysosome. N-acetylglucosamine-6-sulfatase, lysosomal (EC 3.1.6.14), encoded by HGNC:4422.
- keratan sulfate I, degradation product 19 → aldehydo-N-acetyl-D-glucosamine + keratan sulfate I, degradation product 20 in the lysosome. beta-N-acetylhexosaminidase, lysosomal (EC 3.2.1.52), encoded by (HGNC:4878 and HGNC:4879) or HGNC:4878 or HGNC:4879.
- keratan sulfate I, degradation product 19 → keratan sulfate I, degradation product 18 in the lysosome. N-acetylglucosamine-6-sulfatase, lysosomal (EC 3.1.6.14), encoded by HGNC:4422.
- keratan sulfate I, degradation product 15 → keratan sulfate I, degradation product 16 in the lysosome. N-acetylglucosamine-6-sulfatase, lysosomal (EC 3.1.6.14), encoded by HGNC:4422.
- keratan sulfate I, degradation product 16 → aldehydo-N-acetyl-D-glucosamine + keratan sulfate I, degradation product 17 in the lysosome. beta-N-acetylhexosaminidase, lysosomal (EC 3.2.1.52), encoded by (HGNC:4878 and HGNC:4879) or HGNC:4878 or HGNC:4879.
- keratan sulfate I, degradation product 16 → keratan sulfate I, degradation product 15 in the lysosome. N-acetylglucosamine-6-sulfatase, lysosomal (EC 3.1.6.14), encoded by HGNC:4422.
- keratan sulfate I, degradation product 12 → keratan sulfate I, degradation product 13 in the lysosome. N-acetylglucosamine-6-sulfatase, lysosomal (EC 3.1.6.14), encoded by HGNC:4422.
- keratan sulfate I, degradation product 13 → aldehydo-N-acetyl-D-glucosamine + keratan sulfate I, degradation product 14 in the lysosome. beta-N-acetylhexosaminidase, lysosomal (EC 3.2.1.52), encoded by (HGNC:4878 and HGNC:4879) or HGNC:4878 or HGNC:4879.
- keratan sulfate I, degradation product 13 → keratan sulfate I, degradation product 12 in the lysosome. N-acetylglucosamine-6-sulfatase, lysosomal (EC 3.1.6.14), encoded by HGNC:4422.
- keratan sulfate I, degradation product 9 → keratan sulfate I, degradation product 10 in the lysosome. N-acetylglucosamine-6-sulfatase, lysosomal (EC 3.1.6.14), encoded by HGNC:4422.
- keratan sulfate I, degradation product 10 → aldehydo-N-acetyl-D-glucosamine + keratan sulfate I, degradation product 11 in the lysosome. beta-N-acetylhexosaminidase, lysosomal (EC 3.2.1.52), encoded by (HGNC:4878 and HGNC:4879) or HGNC:4878 or HGNC:4879.
- keratan sulfate I, degradation product 10 → keratan sulfate I, degradation product 9 in the lysosome. N-acetylglucosamine-6-sulfatase, lysosomal (EC 3.1.6.14), encoded by HGNC:4422.
- keratan sulfate I, degradation product 6 → keratan sulfate I, degradation product 7 in the lysosome. N-acetylglucosamine-6-sulfatase, lysosomal (EC 3.1.6.14), encoded by HGNC:4422.
- keratan sulfate I, degradation product 7 → 2 aldehydo-N-acetyl-D-glucosamine + keratan sulfate I, degradation product 8 in the lysosome. beta-N-acetylhexosaminidase, lysosomal (EC 3.2.1.52), encoded by (HGNC:4878 and HGNC:4879) or HGNC:4878 or HGNC:4879.
- keratan sulfate I, degradation product 7 → keratan sulfate I, degradation product 6 in the lysosome. N-acetylglucosamine-6-sulfatase, lysosomal (EC 3.1.6.14), encoded by HGNC:4422.
- keratan sulfate I, degradation product 5 → keratan sulfate I, degradation product 4 in the lysosome. galactose-6-sulfate sulfatase, lysosomal (EC 3.1.6.4), encoded by HGNC:4122 and HGNC:4298 and HGNC:7758 and HGNC:9251.
- keratan sulfate II (core 2-linked) → N-acetylneuraminate + keratan sulfate II (core 2-linked), degradation product 1 in the lysosome. sialidase, lysosomal (EC 3.2.1.18), encoded by HGNC:4122 and HGNC:4298 and HGNC:7758 and HGNC:9251.
- keratan sulfate II (core 2-linked), degradation product 1 → keratan sulfate II (core 2-linked), degradation product 2 in the lysosome. galactose-6-sulfate sulfatase, lysosomal (EC 3.1.6.4), encoded by HGNC:4122 and HGNC:4298 and HGNC:7758 and HGNC:9251.
- keratan sulfate II (core 2-linked), degradation product 2 → 2 D-galactose + keratan sulfate II (core 2-linked), degradation product 3 in the lysosome. beta-galactosidase, lysosomal (EC 3.2.1.23), encoded by (HGNC:4122 and HGNC:4298 and HGNC:7758 and HGNC:9251) or (HGNC:4298 and HGNC:9251).
- keratan sulfate II (core 2-linked), degradation product 3 → aldehydo-N-acetyl-D-glucosamine + keratan sulfate II (core 2-linked), degradation product 5 in the lysosome. beta-N-acetylhexosaminidase A, lysosomal, encoded by (HGNC:4878 and HGNC:4879) or HGNC:4878. NOTES: Note that this reaction is specific to beta-N-acetylhexosaminidase A and cannot be catalyzed by beta-N-acetylhexosaminidase B (or presumably beta-N-acetylhexosaminidase S). This is also a lumped reaction, representing the cleavage of GalNAc4S or GalNAc6S and N-acetylgalactosamine 4-sulfatase or 6-sulfatase. NCD
- keratan sulfate II (core 2-linked), degradation product 5 → D-galactose + keratan sulfate II (core 2-linked), degradation product 6 in the lysosome. beta-galactosidase, lysosomal (EC 3.2.1.23), encoded by (HGNC:4122 and HGNC:4298 and HGNC:7758 and HGNC:9251) or (HGNC:4298 and HGNC:9251).
- keratan sulfate II (core 2-linked), degradation product 6 → aldehydo-N-acetyl-D-glucosamine + keratan sulfate II (core 2-linked), degradation product 8 in the lysosome. beta-N-acetylhexosaminidase A, lysosomal, encoded by (HGNC:4878 and HGNC:4879) or HGNC:4878. NOTES: Note that this reaction is specific to beta-N-acetylhexosaminidase A and cannot be catalyzed by beta-N-acetylhexosaminidase B (or presumably beta-N-acetylhexosaminidase S). This is also a lumped reaction, representing the cleavage of GalNAc4S or GalNAc6S and N-acetylgalactosamine 4-sulfatase or 6-sulfatase. NCD
- keratan sulfate II (core 2-linked), degradation product 8 → D-galactose + keratan sulfate II (core 2-linked), degradation product 9 in the lysosome. beta-galactosidase, lysosomal (EC 3.2.1.23), encoded by (HGNC:4122 and HGNC:4298 and HGNC:7758 and HGNC:9251) or (HGNC:4298 and HGNC:9251).
- keratan sulfate II (core 2-linked), degradation product 9 → aldehydo-N-acetyl-D-glucosamine + F1alpha in the lysosome. beta-N-acetylhexosaminidase, lysosomal (EC 3.2.1.52), encoded by (HGNC:4878 and HGNC:4879) or HGNC:4878 or HGNC:4879.
- F1alpha → Core 6 + D-galactose in the lysosome. beta-galactosidase, lysosomal (EC 3.2.1.18), encoded by (HGNC:4122 and HGNC:4298 and HGNC:7758 and HGNC:9251) or (HGNC:4298 and HGNC:9251).
- Core 6 → Tn antigen + aldehydo-N-acetyl-D-glucosamine in the lysosome. N-acetylglucosaminidase, lysosomal, no gene assigned. NOTES: EC 3.2.1.- This reaction is my best guess at how the GlcNAc-beta-1,6-GalNAc linkage is cleaved. NCD
- 0.2 Tn antigen → protein-linked serine or threonine residue (O-glycosylation site) + UDP-N-acetyl-D-galactosamine(2-) in the lysosome. N-acetylgalactosaminidase, alpha- (EC 3.2.1.49), encoded by HGNC:7631. NOTES: Alpha-galactosidase B NJ
- keratan sulfate II (core 2-linked), degradation product 6 → keratan sulfate II (core 2-linked), degradation product 7 in the lysosome. N-acetylglucosamine-6-sulfatase, lysosomal (EC 3.1.6.14), encoded by HGNC:4422.
- keratan sulfate II (core 2-linked), degradation product 7 → aldehydo-N-acetyl-D-glucosamine + keratan sulfate II (core 2-linked), degradation product 8 in the lysosome. beta-N-acetylhexosaminidase, lysosomal (EC 3.2.1.52), encoded by (HGNC:4878 and HGNC:4879) or HGNC:4878 or HGNC:4879.
- keratan sulfate II (core 2-linked), degradation product 7 → keratan sulfate II (core 2-linked), degradation product 6 in the lysosome. N-acetylglucosamine-6-sulfatase, lysosomal (EC 3.1.6.14), encoded by HGNC:4422.
- keratan sulfate II (core 2-linked), degradation product 3 → keratan sulfate II (core 2-linked), degradation product 4 in the lysosome. N-acetylglucosamine-6-sulfatase, lysosomal (EC 3.1.6.14), encoded by HGNC:4422.
- keratan sulfate II (core 2-linked), degradation product 4 → aldehydo-N-acetyl-D-glucosamine + keratan sulfate II (core 2-linked), degradation product 5 in the lysosome. beta-N-acetylhexosaminidase, lysosomal (EC 3.2.1.52), encoded by (HGNC:4878 and HGNC:4879) or HGNC:4878 or HGNC:4879.
- keratan sulfate II (core 2-linked), degradation product 4 → keratan sulfate II (core 2-linked), degradation product 3 in the lysosome. N-acetylglucosamine-6-sulfatase, lysosomal (EC 3.1.6.14), encoded by HGNC:4422.
- keratan sulfate II (core 2-linked), degradation product 2 → keratan sulfate II (core 2-linked), degradation product 1 in the lysosome. galactose-6-sulfate sulfatase, lysosomal (EC 3.1.6.4), encoded by HGNC:4122 and HGNC:4298 and HGNC:7758 and HGNC:9251.
- keratan sulfate II (core 4-linked) → N-acetylneuraminate + keratan sulfate II (core 4-linked), degradation product 1 in the lysosome. sialidase, lysosomal (EC 3.2.1.18), encoded by HGNC:4122 and HGNC:4298 and HGNC:7758 and HGNC:9251.
- keratan sulfate II (core 4-linked), degradation product 1 → keratan sulfate II (core 4-linked), degradation product 2 in the lysosome. galactose-6-sulfate sulfatase, lysosomal (EC 3.1.6.4), encoded by HGNC:4122 and HGNC:4298 and HGNC:7758 and HGNC:9251.
- keratan sulfate II (core 4-linked), degradation product 2 → 2 D-galactose + keratan sulfate II (core 4-linked), degradation product 3 in the lysosome. beta-galactosidase, lysosomal (EC 3.2.1.23), encoded by (HGNC:4122 and HGNC:4298 and HGNC:7758 and HGNC:9251) or (HGNC:4298 and HGNC:9251).
- keratan sulfate II (core 4-linked), degradation product 3 → 2 aldehydo-N-acetyl-D-glucosamine + keratan sulfate II (core 2-linked), degradation product 5 in the lysosome. beta-N-acetylhexosaminidase A, lysosomal, encoded by (HGNC:4878 and HGNC:4879) or HGNC:4878. NOTES: Note that this reaction is specific to beta-N-acetylhexosaminidase A and cannot be catalyzed by beta-N-acetylhexosaminidase B (or presumably beta-N-acetylhexosaminidase S). This is also a lumped reaction, representing the cleavage of GalNAc4S or GalNAc6S and N-acetylgalactosamine 4-sulfatase or 6-sulfatase. NCD
- keratan sulfate II (core 4-linked), degradation product 3 → keratan sulfate II (core 4-linked), degradation product 4 in the lysosome. N-acetylglucosamine-6-sulfatase, lysosomal (EC 3.1.6.14), encoded by HGNC:4422.
- keratan sulfate II (core 4-linked), degradation product 4 → 2 aldehydo-N-acetyl-D-glucosamine + keratan sulfate II (core 2-linked), degradation product 5 in the lysosome. beta-N-acetylhexosaminidase, lysosomal (EC 3.2.1.52), encoded by (HGNC:4878 and HGNC:4879) or HGNC:4878 or HGNC:4879.
- keratan sulfate II (core 4-linked), degradation product 4 → keratan sulfate II (core 4-linked), degradation product 3 in the lysosome. N-acetylglucosamine-6-sulfatase, lysosomal (EC 3.1.6.14), encoded by HGNC:4422.
- keratan sulfate II (core 4-linked), degradation product 2 → keratan sulfate II (core 4-linked), degradation product 1 in the lysosome. galactose-6-sulfate sulfatase, lysosomal (EC 3.1.6.4), encoded by HGNC:4122 and HGNC:4298 and HGNC:7758 and HGNC:9251.

Genes: HGNC:4008, HGNC:4006, HGNC:4122, HGNC:4298, HGNC:7758, HGNC:9251, HGNC:318, HGNC:4878, HGNC:4879, HGNC:7631, HGNC:4422